Organism: Homo sapiens
Category: Metabolite Pathway / Metabolic

Description:
A triglyceride (TG, triacylglycerol, TAG, or triacylglyceride) is an ester derived from glycerol and three fatty acids. Triglycerides are the main constituents of body fat in humans and other animals, as well as vegetable fat. They are also present in the blood to enable the bidirectional transference of adipose fat and blood glucose from the liver, and are a major component of human skin oils. (Wikipedia) De novo biosynthesis of triglycerides is also known as the phosphatidic acid pathway, and it is mainly associated with the liver and adipose tissue. All membrane-localized enzymes are coloured dark green in the image. First, dihydroxyacetone phosphate (or glycerone phosphate) from glycolysis is used by the cytosolic enzyme glycerol-3-phosphate dehydrogenase [NAD(+)] to synthesize sn-glycerol 3-phosphate. Second, the mitochondrial outer membrane enzyme glycerol-3-phosphate acyltransferase esterifies an acyl-group to the sn-1 position of sn-glycerol 3-phosphate to form 1-acyl-sn-glycerol 3-phosphate (lysophosphatidic acid or LPA). The next three steps are localized to the endoplasmic reticulum membrane. The enzyme 1-acyl-sn-glycerol-3-phosphate acyltransferase converts LPA into phosphatidic acid (1,2-diacyl-sn-glycerol 3-phosphate) by esterifying an acyl-group to the sn-2 position of the glycerol backbone. Next, magnesium-dependent phosphatidate phosphatase catalyzes the conversion of phosphatidic acid into diacylglycerol. Last, the enzyme diacylglycerol O-acyltransferase synthesizes triacylglycerol from diacylglycerol and a fatty acyl-CoA.

Steps:
1. NADH + Dihydroxyacetone phosphate + Hydrogen Ion => NAD + Glycerol 3-phosphate; catalysed by Glycerol-3-phosphate dehydrogenase [NAD(+)], cytoplasmic (GPD1)
2. Gondoyl-CoA + Glycerol 3-phosphate => Coenzyme A + LPA(20:1(11Z)/0:0); catalysed by Glycerol-3-phosphate acyltransferase 1, mitochondrial (GPAM)
3. LPA(20:1(11Z)/0:0) + Eicosadienoyl-CoA => Coenzyme A + PA(20:1(11Z)/20:2(11Z,14Z)); catalysed by 1-acyl-sn-glycerol-3-phosphate acyltransferase alpha (AGPAT1)
4. Water + PA(20:1(11Z)/20:2(11Z,14Z)) => DG(20:1(11Z)/20:2(11Z,14Z)/0:0) + Phosphate; catalysed by Phosphatidate phosphatase LPIN1 (LPIN1)
5. DG(20:1(11Z)/20:2(11Z,14Z)/0:0) + gamma-Linolenoyl-CoA => Coenzyme A + TG(20:1(11Z)/20:2(11Z,14Z)/18:3(6Z,9Z,12Z)); catalysed by Diacylglycerol O-acyltransferase 1 (DGAT1)

Linked pathways:
Glycolysis via Dihydroxyacetone phosphate

Proteins:
Glycerol-3-phosphate acyltransferase 1, mitochondrial (GPAM, Q9HCL2); Glycerol-3-phosphate dehydrogenase [NAD(+)], cytoplasmic (GPD1, P21695); 1-acyl-sn-glycerol-3-phosphate acyltransferase alpha (AGPAT1, Q99943); Diacylglycerol O-acyltransferase 1 (DGAT1, O75907); Phosphatidate phosphatase LPIN1 (LPIN1, Q14693)

Metabolites:
Coenzyme A; DG(20:1(11Z)/20:2(11Z,14Z)/0:0); Dihydroxyacetone phosphate; Eicosadienoyl-CoA; Glycerol 3-phosphate; Gondoyl-CoA; Hydrogen Ion; LPA(20:1(11Z)/0:0); NAD; NADH; PA(20:1(11Z)/20:2(11Z,14Z)); Phosphate; TG(20:1(11Z)/20:2(11Z,14Z)/18:3(6Z,9Z,12Z)); Water; gamma-Linolenoyl-CoA

References:
PMID 18238778, PMID 21873652, PMID 16214399, PMID 8944226, PMID 24549054, PMID 7772607, PMID 14702039, PMID 17974005

Pathway: De Novo Triacylglycerol Biosynthesis TG(20:1(11Z)/20:2(11Z,14Z)/18:3(6Z,9Z,12Z)) (SMP0034447, PW035349)